iCTH669 (jonathanrsr/ChE-411-Project): Glycerophospholipid metabolism
Organism: an organism or community that the file does not name
4 reactions and 3 genes.
The model file names no subsystems; reactions are grouped by the subsystem or pathway that their identifiers have in BiGG, VMH, KEGG or MetaCyc, so a group may be only a fragment of its pathway.

- 0.001 cpd11427_c + 0.001 Phosphatidylglycerol_c -> 0.001 Cardiolipin_c + CMP_c + H plus c in the cytosol. CDP-diacylglycerol:phosphatidylglycerol 3-phosphatidyltransferase (EC 2.7.8.-), encoded by GenBank_phospholipase_D/Transphosphatidylase_Clo1313_0853. Rhea 32931, 32932, 32933, 32934; KEGG R02030; MetaNetX MNXR59314.
- Glycerone phosphate c + H plus c + NADH_c -> Glycerol 3 phosphate c + NAD_c in the cytosol. Glycerol 3 phosphate dehydrogenase  NAD (EC 1.1.1.8, 1.1.1.94), encoded by GenBank_NAD__dependent_glycerol__3__phosphate_dehydrogenase_domain_protein_Clo1313_1192. Rhea 11092, 11093, 11094, 11095; KEGG R00842; MetaNetX MNXR2438.
- 0.001 cpd11427_c + Glycerol 3 phosphate c -> CMP_c + 0.001 cpd11454_c in the cytosol. CDP-diacylglycerol:sn-glycerol-3-phosphate 3-phosphatidyltransferase (EC 2.7.8.5), encoded by GenBank_CDP__diacylglycerol/glycerol__3__phosphate_3__phosphatidyltransferase_Clo1313_1276. Rhea 12593, 12594, 12595, 12596; KEGG R01801; MetaNetX MNXR1099.
- 0.002 Phosphatidylglycerol_c -> 0.001 Cardiolipin_c + Glycerol_c in the cytosol. cardiolipin synthase (EC 2.7.8.-), encoded by GenBank_phospholipase_D/Transphosphatidylase_Clo1313_0853. Rhea 31451, 31452, 31453, 31454; KEGG R07390; MetaNetX MNXR56282.

Genes: GenBank_NAD__dependent_glycerol__3__phosphate_dehydrogenase_domain_protein_Clo1313_1192, GenBank_CDP__diacylglycerol/glycerol__3__phosphate_3__phosphatidyltransferase_Clo1313_1276, GenBank_phospholipase_D/Transphosphatidylase_Clo1313_0853